Streptococcus_danieliae_DSM22233.comb (thh32/MiMiC2): Pyrimidine metabolism
Organism: Streptococcus danieliae
9 reactions.
The model file names no subsystems; reactions are grouped by the subsystem or pathway that their identifiers have in BiGG, VMH, KEGG or MetaCyc, so a group may be only a fragment of its pathway.

reaction | equation | compartment | EC | gene rule | PMID
rxn00410_c0: UTP:ammonia ligase(ADP-forming) | ATP + NH3 + UTP -> 2 H+ + ADP + Phosphate + CTP | cytosol | 6.3.4.2 | - | -
rxn00710_c0: orotidine-5'-phosphate carboxy-lyase (UMP-forming) | H+ + Orotidylic acid -> CO2 + UMP | cytosol | 4.1.1.23 | - | -
rxn01018_c0: Carbamoyl-phosphate:L-aspartate carbamoyltransferase | L-Aspartate + Carbamoylphosphate <-> H+ + Phosphate + N-Carbamoyl-L-aspartate | cytosol | 2.1.3.2 | - | -
rxn01465_c0: (S)-Dihydroorotate amidohydrolase | H2O + S-Dihydroorotate <-> H+ + N-Carbamoyl-L-aspartate | cytosol | 3.5.2.3 | - | -
rxn01512_c0: ATP:dTDP phosphotransferase | ATP + dTDP <-> ADP + TTP | cytosol | 2.7.4.6 | - | -
rxn04464_c0: 5,10-methylenetetrahydrofolate,NADPH:dUMP C-methyltransferase | dUMP + 5-10-Methylenetetrahydrofolate + FADH2 -> H+ + dTMP + FAD + Tetrahydrofolate | cytosol | 2.1.1.148 | - | -
rxn06075_c0: 2'-Deoxyuridine 5'-diphosphate:oxidized-thioredoxin 2'-oxidoreductase | UDP + trdrd -> H2O + dUDP + trdox | cytosol | 1.17.4.1 | - | -
rxn00463_c0: Uridine triphosphate pyrophosphohydrolase | H2O + UTP -> 2 H+ + UMP + PPi | cytosol | 3.6.1.23, 3.6.1.9, 3.6.1.19 | - | -
rxn00212_c0: UDP-glucose glucophosphohydrolase | H2O + UDP-glucose -> 2 H+ + UMP + Glucose-1-phosphate | cytosol | 3.6.1.23, 3.6.1.9, 3.6.1.19 | - | -